CMP-N-acetylneuraminate biosynthesis II (bacteria) in an organism or community that the file does not name
Subsystem of C_acetobutylicum (DriesClose/Validation-PaRMMoSaHN), a genome-scale metabolic model of an organism or community that the file does not name. It holds 4 reactions and 1 gene.

1. phosphoenolpyruvate:N-acetyl-D-mannosamine C-(1-carboxyvinyl)transferase (phosphate-hydrolysing, 2-carboxy-2-oxoethyl-forming) (rxn01316_c0), EC 2.5.1.56, 4.1.3.19
   H2O + Phosphoenolpyruvate + N-Acetyl-D-mannosamine → Phosphate + Neu5Ac  (cytosol)
   Genes: BCPNCO_11215

2. phosphoenolpyruvate:N-acetyl-D-mannosamine-6-phosphate C-(1-carboxyvinyl)transferase (phosphate-hydrolysing, 2-carboxy-2-oxoethyl-forming) (rxn03064_c0), EC 2.5.1.56, 4.1.3.19
   H2O + H+ + Phosphoenolpyruvate + N-Acetylmannosamine 6-phosphate → Phosphate + N-Acetylneuraminate 9-phosphate  (cytosol)
   Genes: BCPNCO_11215

3. phosphoenolpyruvate:N-acetyl-D-mannosamine C-(1-carboxyvinyl)transferase (phosphate-hydrolysing, 2-carboxy-2-oxoethyl-forming) (rxn15254_c0), EC 2.5.1.56, 4.1.3.19
   H2O + Phosphoenolpyruvate + N-Acetyl-D-mannosamine → Phosphate + 5-acetamido-3,5-dideoxy-D-glycero-alpha-D-galacto-non-2-ulopyranosonate  (cytosol)
   Genes: BCPNCO_11215

4. phosphoenolpyruvate:N-acetyl-D-mannosamine C-(1-carboxyvinyl)transferase (phosphate-hydrolysing, 2-carboxy-2-oxoethyl-forming) (rxn15255_c0), EC 2.5.1.56, 4.1.3.19
   H2O + Phosphoenolpyruvate + N-Acetyl-D-mannosamine → Phosphate + 5-acetamido-3,5-dideoxy-D-glycero-beta-D-galacto-non-2-ulopyranosonate  (cytosol)
   Genes: BCPNCO_11215